Ascorbate and aldarate metabolism in Escherichia coli 180050
Subsystem of AGORA2 Escherichia coli 180050, a genome-scale metabolic model of Escherichia coli 180050, version 2.01. It holds 7 reactions and 10 genes.

- L-ascorbate-6-phosphate + H2O → 3-keto-L-gulonate-6-phosphate + H+ in the cytosol. L-ascorbate 6-phosphate lactonase (EC 3.1.1.-), encoded by EC180050_RS23455.
- D-Galactarate → 5-Dehydro-4-deoxy-D-glucarate + H2O in the cytosol. galactarate dehydratase (EC 4.2.1.42), encoded by (WP_001742279.1 or EC180050_RS17840) or (EC180050_RS21280 or EC180050_RS12055 or WP_001226588.1).
- 5-Dehydro-4-deoxy-D-glucarate → 2-Hydroxy-3-oxopropanoate + Pyruvate in the cytosol. 5-dehydro-4-deoxyglucarate aldolase (EC 4.1.2.20), encoded by EC180050_RS17830.
- 2-Hydroxy-3-oxopropanoate + Pyruvate ⇌ 2-Dehydro-3-deoxy-D-glucarate in the cytosol. 2-dehydro-3-deoxyglucarate aldolase (EC 4.1.2.20), encoded by EC180050_RS17830.
- D-glucarate(2-) → 5-Dehydro-4-deoxy-D-glucarate + H2O in the cytosol. glucarate dehydratase (EC 4.2.1.40), encoded by WP_000098255.1 or EC180050_RS15725.
- D-glucarate(2-) → 2-Dehydro-3-deoxy-D-glucarate + H2O in the cytosol. D-glucarate hydro-lyase (EC 4.2.1.40), encoded by WP_000098255.1 or EC180050_RS15725.
- L-gulono-1,4-lactone + H2O ⇌ L-gulonate + H+ in the cytosol. L-Gulono-1,4-lactone lactonohydrolase, encoded by WP_001741201.1.